Transport in Synechococcus elongatus PCC 7942 = FACHB-805
Subsystem of iMS837_LA_annotated (SBGlab/GEM-Synechococcus-elongatus-PCC-7942-iMS837), a genome-scale metabolic model of Synechococcus elongatus PCC 7942 = FACHB-805. It holds 11 reactions and 34 genes.
The model file names no subsystems; reactions are grouped by the subsystem or pathway that their identifiers have in BiGG, VMH, KEGG or MetaCyc, so a group may be only a fragment of its pathway.

- 2 Reduced ferredoxin [cytosol] + 5 H+ [cytosol] + Plastoquinone-9 [thylakoid membrane] => 2 Oxidized ferredoxin [cytosol] + 3 H+ [thylakoid] + Plastoquinol-9 [thylakoid membrane]. NAD(P)H dehydrogenase (plastoquinone-8 & 4 protons)( Thylakoid), encoded by Synpcc7942_1343 and Synpcc7942_1415 and Synpcc7942_1180 and Synpcc7942_1346 and Synpcc7942_1345 and Synpcc7942_1743 and Synpcc7942_1344 and Synpcc7942_1182 and Synpcc7942_1181 and Synpcc7942_0413 and Synpcc7942_2234 and Synpcc7942_1982 and Synpcc7942_2487 and Synpcc7942_2257 and Synpcc7942_1908 and Synpcc7942_1106 and Synpcc7942_0668 and Synpcc7942_0491 and Synpcc7942_1439 and Synpcc7942_1977.
- 0.694139 O-antigen bound to core oligosaccharide lipid A (Synechococcus elongatus 7942) [extracellular] + 0.192214 Three linked disacharide pentapeptide murein units (uncrosslinked, middle of chain) [periplasm] => Cell wall component of biomass [cytosol]. Biomass: Cell wall (LPS and peptidoglycan), no gene assigned.
- H+ [periplasm] + Sodium [cytosol] <=> H+ [cytosol] + Sodium [periplasm]. Sodium transport out via proton antiport (cytoplasm to periplasm), encoded by Synpcc7942_2359 or Synpcc7942_0811 or Synpcc7942_1264 or Synpcc7942_0546 or Synpcc7942_0307 or Synpcc7942_2394 or Synpcc7942_2186.
- Methanol [cytosol] <=> Methanol [periplasm]. Methanol reversible transport via diffusion (periplasm), no gene assigned.
- 2 Reduced ferredoxin [cytosol] + 5 H+ [cytosol] + Plastoquinone-9 [thylakoid membrane] => 2 Oxidized ferredoxin [cytosol] + 3 H+ [thylakoid] + Plastoquinol-9 [thylakoid membrane]. NAD(P)H dehydrogenase (plastoquinone-8 & 4 protons)( Thylakoid), encoded by Synpcc7942_1343 and Synpcc7942_1415 and Synpcc7942_1180 and Synpcc7942_1346 and Synpcc7942_1345 and Synpcc7942_1743 and Synpcc7942_1344 and Synpcc7942_1182 and Synpcc7942_1181 and Synpcc7942_0413 and Synpcc7942_2234 and Synpcc7942_1982 and Synpcc7942_2487 and Synpcc7942_2257 and Synpcc7942_1908 and Synpcc7942_1106 and Synpcc7942_1977 and Synpcc7942_0668 and Synpcc7942_0491 and Synpcc7942_1976. Closed in the default model.
- D-Alanine [periplasm] + ATP [cytosol] + H2O [cytosol] => ADP [cytosol] + D-Alanine [cytosol] + H+ [cytosol] + Orthophosphate [cytosol]. D-alanine transport back into the cytoplasm, encoded by Synpcc7942_2236 and Synpcc7942_0822 and Synpcc7942_1169 and Synpcc7942_0445 and Synpcc7942_0821 and Synpcc7942_1305.
- Chloride [extracellular] <=> Chloride [periplasm]. Chloride (Cl-1) transport via diffusion (extracellular to periplasm), no gene assigned.
- α-lineloyl (n-C18:3) [cytosol] <=> α-lineloyl (n-C18:3) [periplasm]. ALA transport periplasm, no gene assigned.
- α-lineloyl (n-C18:3) [periplasm] <=> α-lineloyl (n-C18:3) [extracellular]. ALA transport extracelular, no gene assigned.
- Oleoyl [cytosol] <=> Oleoyl [periplasm]. OA transport periplasm, no gene assigned.
- Oleoyl [periplasm] <=> Oleoyl [extracellular]. OA transport extracelular, no gene assigned.

Genes: Synpcc7942_1343, Synpcc7942_1415, Synpcc7942_1180, Synpcc7942_1346, Synpcc7942_1345, Synpcc7942_1743, Synpcc7942_1344, Synpcc7942_1182, Synpcc7942_1181, Synpcc7942_0413, Synpcc7942_2234, Synpcc7942_1982, Synpcc7942_2487, Synpcc7942_2257, Synpcc7942_1908, Synpcc7942_1106, Synpcc7942_0668, Synpcc7942_0491, Synpcc7942_1439, Synpcc7942_1977, Synpcc7942_2359, Synpcc7942_0811, Synpcc7942_1264, Synpcc7942_0546, Synpcc7942_0307, Synpcc7942_2394, Synpcc7942_2186, Synpcc7942_1976, Synpcc7942_2236, Synpcc7942_0822, Synpcc7942_1169, Synpcc7942_0445, Synpcc7942_0821, Synpcc7942_1305